Cholesterol metabolism in Streptococcus agalactiae MRI Z1 200
Subsystem of AGORA2 Streptococcus agalactiae MRI Z1 200, a genome-scale metabolic model of Streptococcus agalactiae MRI Z1 200, version 2.01. It holds 5 reactions and 4 genes.

- Dimethylallyl diphosphate + Isopentenyl diphosphate -> Geranyl diphosphate + Diphosphate in the cytosol. Dimethylallyltranstransferase (EC 2.5.1.1), encoded by unknown genes and SAG0113_RS0105475. Rhea 22411; KEGG R01658; MetaNetX MNXR97512.
- Geranyl diphosphate + Isopentenyl diphosphate -> Farnesyl diphosphate + Diphosphate in the cytosol. Geranyltranstransferase (EC 2.5.1.10), encoded by unknown genes and SAG0113_RS0105475 and unknown gene) or SAG0113_RS0105475. Rhea 19364; KEGG R02003; MetaNetX MNXR99634.
- Farnesyl diphosphate + Isopentenyl diphosphate -> 2-trans,6-trans,10-trans-geranylgeranyl diphosphate(3-) + Diphosphate in the cytosol. Farnesyltranstransferase (EC 2.5.1.29), encoded by SAG0113_RS0108570. MetaNetX MNXR55435.
- Farnesyl diphosphate + Isopentenyl diphosphate -> Diphosphate + trans,trans,cis-Geranylgeranyl diphosphate in the cytosol. Farnesyltranstransferase (Trans, Trans, Cis-Geranylgeranyl Diphosphate-Generating) (EC 2.5.1.-), encoded by SAG0113_RS0107760. MetaNetX MNXR99666.
- proton + Nicotinamide adenine dinucleotide - reduced + O2 + squalene -> (S)-2,3-epoxysqualene + Water + Nicotinamide adenine dinucleotide in the cytosol. Squalene epoxidase (nad[c]), encoded by WP_000974723.1. MetaNetX MNXR4898.